One subsystem of P3_G8 (Mvgnu/glyclact), a genome-scale metabolic model of an organism or community that the file does not name: 17 reactions and 5 genes.
The model file names no subsystems; reactions are grouped by the subsystem or pathway that their identifiers have in BiGG, VMH, KEGG or MetaCyc, so a group may be only a fragment of its pathway.

- Ampicillin [periplasm] + H+ [periplasm] -> Ampicillin [extracellular space] + H+ [cytosol]. Ampicilin  transport out via proton antiport TtgABC system  periplasmexternal, encoded by MAJGOJGM_04247.
- Chloramphenicol [cytosol] + H+ [periplasm] -> Chloramphenicol [extracellular space] + H+ [cytosol]. Chloramphenicol extrusion, encoded by MAJGOJGM_04247.
- ATP [cytosol] + Chloramphenicol [cytosol] + H2O [cytosol] -> ADP [cytosol] + Chloramphenicol [extracellular space] + H+ [cytosol] + Phosphate [cytosol]. Chloramphenicol extrusion via ABC system, encoded by MAJGOJGM_05901.
- Formaldehyde [cytosol] + H+ [periplasm] -> Formaldehyde [periplasm] + H+ [cytosol]. Formaldehyde extrusion  pp, encoded by MAJGOJGM_04802 or MAJGOJGM_05505.
- H+ [periplasm] + Indole 3 acetate [cytosol] -> H+ [cytosol] + Indole 3 acetate [periplasm]. Indole 3 acetic acid export  periplasm, no gene assigned.
- H+ [periplasm] + Indole [cytosol] -> H+ [cytosol] + Indole [extracellular space]. Indole transport out via proton antiport  cytosolexternal, encoded by MAJGOJGM_04247.
- H+ [periplasm] + Indole [periplasm] -> H+ [cytosol] + Indole [extracellular space]. Indole transport out via proton antiport  periplasmexternal, encoded by MAJGOJGM_04247.
- H+ [periplasm] + M-Xylene [cytosol] -> H+ [cytosol] + M-Xylene [extracellular space]. M xylene  transport out via proton antiport  cytosolexternal, encoded by MAJGOJGM_04247.
- H+ [periplasm] + M-Xylene [periplasm] -> H+ [cytosol] + M-Xylene [extracellular space]. M xylene transport out via proton antiport  periplasmexternal, encoded by MAJGOJGM_04247.
- ATP [cytosol] + H2O [cytosol] + Phenylethyl alcohol [cytosol] -> ADP [cytosol] + H+ [cytosol] + Phenylethyl alcohol [extracellular space] + Phosphate [cytosol]. Phenylethanol extrusiont via ABC system, encoded by MAJGOJGM_05901.
- H+ [periplasm] + P-methyltoluene [cytosol] -> H+ [cytosol] + P-methyltoluene [extracellular space]. P xylene  transport out via proton antiport  cytosolexternal, encoded by MAJGOJGM_04247.
- H+ [periplasm] + P-methyltoluene [periplasm] -> H+ [cytosol] + P-methyltoluene [extracellular space]. P xylene transport out via proton antiport  periplasmexternal, encoded by MAJGOJGM_04247.
- H+ [periplasm] + Toluene [cytosol] -> H+ [cytosol] + Toluene [extracellular space]. Toluene  transport out via proton antiport  cytosolexternal, encoded by MAJGOJGM_04247.
- H+ [periplasm] + Toluene [cytosol] -> H+ [cytosol] + Toluene [periplasm]. Toluene  transport out via proton antiport  cytosolperiplasm, encoded by MAJGOJGM_05259.
- H+ [periplasm] + Toluene [periplasm] -> H+ [cytosol] + Toluene [extracellular space]. Toluene transport out via proton antiport  periplasmexternal, encoded by MAJGOJGM_04247.
- H+ [periplasm] + Tetracycline [cytosol] -> H+ [cytosol] + Tetracycline [extracellular space]. Tetracycline transport via TtgABC  system, encoded by MAJGOJGM_04247.
- H+ [periplasm] + Tetracycline [cytosol] -> H+ [cytosol] + Tetracycline [periplasm]. Tetracycline Efflux  MSF, encoded by MAJGOJGM_05259.

Genes: MAJGOJGM_04247, MAJGOJGM_05901, MAJGOJGM_04802, MAJGOJGM_05505, MAJGOJGM_05259

Subsystem: Transport, solvent extrusion